One subsystem of AGORA2 Bacillus cereus BAG1X2 3, a genome-scale metabolic model of Bacillus cereus BAG1X2 3, version 2.01: 3 reactions and 6 genes.

- (R)-5-Diphosphomevalonate + ATP -> ADP + Carbon dioxide + Isopentenyl diphosphate + hydrogenphosphate in the cytosol. Diphosphomevalonate Decarboxylase, Cytosol, encoded by WP_016082577.1. MetaNetX MNXR68753.
- Isopentenyl diphosphate <-> Dimethylallyl diphosphate in the cytosol. Isopentenyl-Diphosphate D-Isomerase (EC 5.3.3.2), encoded by ICM_RS04470. Rhea 23287; KEGG R01123; MetaNetX MNXR100796.
- Farnesyl diphosphate <-> alpha-Farnesene + Diphosphate in the cytosol. (2E,6E)-farnesyl-diphosphate diphosphate-lyase(alpha-farnesene-forming), encoded by WP_016081175.1 or ICM_RS11635 or ICM_RS04555 or WP_016082259.1.

Genes: WP_016082577.1, WP_016081175.1, ICM_RS11635, ICM_RS04555, WP_016082259.1, ICM_RS04470

Subsystem: Squalene and cholesterol synthesis